Phenylalanine metabolism - Enterobacter sp. Crenshaw
KEGG pathway entc00360
Organism: Enterobacter sp. Crenshaw (Prokaryotes > Bacteria > Enterobacteria > Enterobacter)
The steps and any description are KEGG's general ones. This genome's genes are matched to them by orthology.
Only part of this genome's gene assignments is listed here.
Class: Metabolism > Amino acid metabolism

Phenylacetate degradation, phenylaxetate => acetyl-CoA/succinyl-CoA (module M00878, partly present)
Step 1: Phenylacetic acid => Phenylacetyl-CoA. ATP + Phenylacetic acid + CoA <=> AMP + Diphosphate + Phenylacetyl-CoA (R02539, EC 6.2.1.30). Catalysed by phenylacetate-CoA ligase: paaF (NWV12_10395).
Step 2: Phenylacetyl-CoA => 2-(1,2-Epoxy-1,2-dihydrophenyl)acetyl-CoA. Phenylacetyl-CoA + Oxygen + NADPH + H+ <=> 2-(1,2-Epoxy-1,2-dihydrophenyl)acetyl-CoA + H2O + NADP+ (R09838, EC 1.14.13.149). Catalysed by ring-1,2-phenylacetyl-CoA epoxidase subunit PaaA: paaA (NWV12_10345); ring-1,2-phenylacetyl-CoA epoxidase subunit PaaB: paaB (NWV12_10350); ring-1,2-phenylacetyl-CoA epoxidase subunit PaaC: paaC (NWV12_10355); ring-1,2-phenylacetyl-CoA epoxidase subunit PaaD: paaJ (NWV12_10360); ring-1,2-phenylacetyl-CoA epoxidase subunit PaaE: paaK (NWV12_10365).
Step 3: 2-(1,2-Epoxy-1,2-dihydrophenyl)acetyl-CoA <=> 2-Oxepin-2(3H)-ylideneacetyl-CoA (R09837, EC 5.3.3.18). Catalysed by 2-(1,2-epoxy-1,2-dihydrophenyl)acetyl-CoA isomerase: paaG (NWV12_10375).
Step 4: 2-Oxepin-2(3H)-ylideneacetyl-CoA => 3-Oxo-5,6-dehydrosuberyl-CoA semialdehyde. Reaction R09836.
Step 5: 3-Oxo-5,6-dehydrosuberyl-CoA semialdehyde => 3-Oxo-5,6-dehydrosuberyl-CoA. Reaction R09820.
Step 6: 3-Oxo-5,6-dehydrosuberyl-CoA => 5-Carboxy-2-pentenoyl-CoA. 3-Oxo-5,6-dehydrosuberyl-CoA + CoA <=> 5-Carboxy-2-pentenoyl-CoA + Acetyl-CoA (R09839, EC 2.3.1.223). Catalysed by 3-oxo-5,6-didehydrosuberyl-CoA/3-oxoadipyl-CoA thiolase: pcaF (NWV12_10390); 2-(1,2-epoxy-1,2-dihydrophenyl)acetyl-CoA isomerase: paaG.
Step 7: 5-Carboxy-2-pentenoyl-CoA => (3S)-3-Hydroxyadipyl-CoA. Reaction R06942.
Step 8: (3S)-3-Hydroxyadipyl-CoA => 3-Oxoadipyl-CoA. Reaction R06941.
Step 9: 3-Oxoadipyl-CoA => Succinyl-CoA. Succinyl-CoA + Acetyl-CoA <=> CoA + 3-Oxoadipyl-CoA (R00829, EC 2.3.1.174). Catalysed by 3-oxo-5,6-didehydrosuberyl-CoA/3-oxoadipyl-CoA thiolase: pcaF.

Further reactions
Phenylacetyl-CoA => Phenylacetic acid. Phenylacetyl-CoA + H2O <=> Phenylacetic acid + CoA (R09840, EC 3.1.2.-). Catalysed by acyl-CoA thioesterase: paaI (NWV12_10385).
Phenylpyruvate <=> L-Phenylalanine. L-Phenylalanine + 2-Oxoglutarate <=> Phenylpyruvate + L-Glutamate (R00694, EC 2.6.1.1, 2.6.1.57, 2.6.1.9). Catalysed by aspartate aminotransferase: aspC (NWV12_07240); histidinol-phosphate aminotransferase: hisC (NWV12_14365); aromatic-amino-acid transaminase: tyrB (NWV12_01500).
Phenylacetaldehyde <=> Phenylacetic acid. Phenylacetaldehyde + NAD+ + H2O <=> Phenylacetic acid + NADH + H+ (R02536, EC 1.2.1.39). Catalysed by phenylacetaldehyde dehydrogenase: NWV12_10320.
L-Phenylalanine => N-Acetyl-L-phenylalanine. Acetyl-CoA + L-Phenylalanine <=> CoA + N-Acetyl-L-phenylalanine (R00693, EC 2.3.1.53). Catalysed by L-phenylalanine/L-methionine N-acetyltransferase: yhhY (NWV12_01365).
L-Phenylalanine => 2-Phenylacetamide. L-Phenylalanine + Oxygen <=> 2-Phenylacetamide + CO2 (R00698, EC 1.11.1.21). Catalysed by catalase-peroxidase: katG (NWV12_21455).
Phenethylamine <=> Phenylacetaldehyde. Phenethylamine + Oxygen + H2O <=> Phenylacetaldehyde + Ammonia + Hydrogen peroxide (R02613, EC 1.4.3.21). Catalysed by primary-amine oxidase: tynA (NWV12_10335).
